# De Novo Triacylglycerol Biosynthesis TG(21:0/15:0/18:0) (SMP0104672, PW105713)

Organism: Rattus norvegicus
Category: Metabolic

## Summary
A triglyceride (TG, triacylglycerol, TAG, or triacylglyceride) is an ester derived from glycerol and three fatty acids. Triglycerides are the main constituents of body fat in humans and other animals, as well as vegetable fat. They are also present in the blood to enable the bidirectional transference of adipose fat and blood glucose from the liver, and are a major component of human skin oils (Wikipedia). De novo biosynthesis of triglycerides is also known as the phosphatidic acid pathway, and it is mainly associated with the liver and adipose tissue. All membrane-localized enzymes are coloured dark green in the image. First, dihydroxyacetone phosphate (or glycerone phosphate) from glycolysis is used by the cytosolic enzyme glycerol-3-phosphate dehydrogenase [NAD(+)] to synthesize sn-glycerol 3-phosphate. Second, the mitochondrial outer membrane enzyme glycerol-3-phosphate acyltransferase esterifies an acyl-group to the sn-1 position of sn-glycerol 3-phosphate to form 1-acyl-sn-glycerol 3-phosphate (lysophosphatidic acid or LPA). The next three steps are localized to the endoplasmic reticulum membrane. The enzyme 1-acyl-sn-glycerol-3-phosphate acyltransferase converts LPA into phosphatidic acid (1,2-diacyl-sn-glycerol 3-phosphate) by esterifying an acyl-group to the sn-2 position of the glycerol backbone. Next, magnesium-dependent phosphatidate phosphatase catalyzes the conversion of phosphatidic acid into diacylglycerol. Last, the enzyme diacylglycerol O-acyltransferase synthesizes triacylglycerol from diacylglycerol and a fatty acyl-CoA.

## Proteins
Glycerol-3-phosphate dehydrogenase [NAD(+)] (Gpd1l, D3ZAP9); Glycerol-3-phosphate acyltransferase 2, mitochondrial (Gpat2, D3ZI76); 1-acylglycerol-3-phosphate O-acyltransferase 1; Lipin 2; Diacylglycerol O-acyltransferase 1 (Dgat1, Q9ERM3)

## Metabolites
Coenzyme A; DG(21:0/15:0/0:0); Dihydroxyacetone phosphate; Glycerol 3-phosphate; Heneicosanoyl-CoA; Hydrogen Ion; LPA(21:0/0:0); NAD; NADH; PA(21:0/15:0); Pentadecanoyl-CoA; Phosphate; Stearoyl-CoA; TG(21:0/15:0/18:0); Water

## Reactions
1. NADH + Dihydroxyacetone phosphate + Hydrogen Ion => NAD + Glycerol 3-phosphate; catalyst: Glycerol-3-phosphate dehydrogenase [NAD(+)], cytoplasmic (Gpd1l)
2. Heneicosanoyl-CoA + Glycerol 3-phosphate => Coenzyme A + LPA(21:0/0:0); catalyst: Glycerol-3-phosphate acyltransferase 2, mitochondrial (Gpat2)
3. Transport: LPA(21:0/0:0) [Mitochondrial Outer Membrane] => LPA(21:0/0:0) [Endoplasmic Reticulum Membrane]
4. LPA(21:0/0:0) + Pentadecanoyl-CoA => Coenzyme A + PA(21:0/15:0); catalyst: 1-acylglycerol-3-phosphate O-acyltransferase 1
5. Water + PA(21:0/15:0) => DG(21:0/15:0/0:0) + Phosphate; catalyst: Lipin 2
6. DG(21:0/15:0/0:0) + Stearoyl-CoA => TG(21:0/15:0/18:0) + Coenzyme A; catalyst: Diacylglycerol O-acyltransferase (Dgat1)

## Linked pathways
Glycolysis via Dihydroxyacetone phosphate